One subsystem of BF_LR_Cellulose (itsamit/BovineGut), a genome-scale metabolic model of an organism or community that the file does not name: 5 reactions and 6 genes.
The model file names no subsystems; reactions are grouped by the subsystem or pathway that their identifiers have in BiGG, VMH, KEGG or MetaCyc, so a group may be only a fragment of its pathway.

reaction | equation | compartment | EC | gene rule | PMID
trans-3-Chloro-2-propene-1-ol:NAD+ oxidoreductase | trans-3-Chloro-2-propene-1-ol + NAD <=> 3-Chloroallyl aldehyde + NADH + H+ | c0bf | 1.1.1.1 | fig|6666666.1032887.peg.578 or fig|6666666.1032887.peg.3597 | -
cis-3-Chloro-2-propene-1-ol:NAD+ oxidoreductase | cis-3-Chloro-2-propene-1-ol + NAD <=> cis-3-Chloroallyl aldehyde + NADH + H+ | c0bf | 1.1.1.1 | fig|6666666.1032887.peg.578 or fig|6666666.1032887.peg.3597 | -
trans-3-Chloro-2-propene-1-ol:NAD+ oxidoreductase | trans-3-Chloro-2-propene-1-ol + NAD <=> 3-Chloroallyl aldehyde + NADH + H+ | c0lr | 1.1.1.1 | fig|6666666.1104740.peg.1872 or fig|6666666.1104740.peg.721 or fig|6666666.1104740.peg.1532 | -
cis-3-Chloro-2-propene-1-ol:NAD+ oxidoreductase | cis-3-Chloro-2-propene-1-ol + NAD <=> cis-3-Chloroallyl aldehyde + NADH + H+ | c0lr | 1.1.1.1 | fig|6666666.1104740.peg.1532 or fig|6666666.1104740.peg.1872 or fig|6666666.1104740.peg.721 | -
dichloromethane chloride lyase adding H2O chloride hydrolysing formaldehyde forming | Dichloromethane + H2O <=> 2 Cl- + Formaldehyde + 2 H+ | c0lr | 4.5.1.3 | fig|6666666.1104740.peg.1894 | -

Genes: fig|6666666.1032887.peg.578, fig|6666666.1032887.peg.3597, fig|6666666.1104740.peg.1872, fig|6666666.1104740.peg.721, fig|6666666.1104740.peg.1532, fig|6666666.1104740.peg.1894

Subsystem: Chloroalkane and chloroalkene degradation